One subsystem of iErom (maureencarey/paradigm), a genome-scale metabolic model of an organism or community that the file does not name: 5 reactions.
The model file names no subsystems; reactions are grouped by the subsystem or pathway that their identifiers have in BiGG, VMH, KEGG or MetaCyc, so a group may be only a fragment of its pathway.

reaction | equation | compartment | EC | gene rule | PMID
Metabolism (Formation/Degradation) of LeuLeuTrp | 2 H2O + Leucyl-Leucyl-Tryptophan -> 2 L-Leucine + L-Tryptophan | cytoplasm | - | - | -
Metabolism (Formation/Degradation) of IleArgIle | 2 H2O + Isoleucyl-Arginyl-Isoleucine -> L-Arginine + 2 L-Isoleucine | cytoplasm | - | - | -
Metabolism (Formation/Degradation) of IleSerArg | 2 H2O + Isolecyl-Seryl-Arginine -> L-Arginine + L-Isoleucine + L-Serine | cytoplasm | - | - | -
Metabolism (Formation/Degradation) of Leutyrtyr | 2 H2O + Leucyl-Tyrosyl-Tyrosine -> L-Leucine + 2 L-Tyrosine | cytoplasm | - | - | -
Metabolism (Formation/Degradation) of ValLeuPhe | 2 H2O + Valyl-Leucyl-Phenylalanine -> L-Leucine + L-Phenylalanine + L-Valine | cytoplasm | - | - | -

Subsystem: Peptide metabolism